Pyrimidine metabolism in Faecalitalea sp. Marseille-P3755 (metagenomic species pangenome msp_1299)
Subsystem of Gut microbiome atlas model msp_1299, a genome-scale metabolic model of Faecalitalea sp. Marseille-P3755 (metagenomic species pangenome msp_1299). It holds 25 reactions.
The model file names no subsystems; reactions are grouped by the subsystem or pathway that their identifiers have in BiGG, VMH, KEGG or MetaCyc, so a group may be only a fragment of its pathway.

- ATP + CMP ⇌ ADP + CDP in the cytosol. ATP:CMP phosphotransferase (EC 2.7.4.14), no gene assigned.
- ATP + Cytidine → ADP + CMP in the cytosol. ATP:cytidine 5'-phosphotransferase (EC 2.7.1.48), no gene assigned.
- UTP + Cytidine → UDP + CMP in the cytosol. UTP:cytidine 5'-phosphotransferase (EC 2.7.1.48), no gene assigned.
- GTP + Cytidine → GDP + CMP in the cytosol. GTP:cytidine 5'-phosphotransferase (EC 2.7.1.48), no gene assigned.
- ATP + NH3 + UTP ⇌ ADP + Phosphate + CTP + 2 H+ in the cytosol. UTP:ammonia ligase(ADP-forming) (EC 6.3.4.2), no gene assigned.
- H2O + ATP + L-Glutamine + UTP → ADP + Phosphate + L-Glutamate + CTP + 2 H+ in the cytosol. UTP:ammonia ligase(ADP-forming) (EC 6.3.4.2), no gene assigned.
- ITP + Cytidine → CMP + IDP in the cytosol. ITP:cytidine 5'-phosphotransferase (EC 2.7.1.48), no gene assigned.
- ATP + Uridine → ADP + UMP in the cytosol. ATP:uridine 5'-phosphotransferase (EC 2.7.1.48), no gene assigned.
- ATP + UMP ⇌ ADP + UDP in the cytosol. ATP:nucleoside-phosphate phosphotransferase (EC 2.7.4.4, 2.7.4.14, 2.7.4.22, 2.7.4.-), no gene assigned.
- UTP + Uridine → UDP + UMP in the cytosol. UTP:uridine 5'-phosphotransferase (EC 2.7.1.48), no gene assigned.
- GTP + Uridine → GDP + UMP in the cytosol. GTP:uridine 5'-phosphotransferase (EC 2.7.1.48), no gene assigned.
- ITP + Uridine → IDP + UMP in the cytosol. ITP:uridine 5'-phosphotransferase (EC 2.7.1.48), no gene assigned.
- L-Aspartate + Carbamoylphosphate → Phosphate + 2 H+ + N-Carbamoyl-L-aspartate in the cytosol. Carbamoyl-phosphate:L-aspartate carbamoyltransferase (EC 2.1.3.2), no gene assigned.
- H2O + S-Dihydroorotate ⇌ H+ + N-Carbamoyl-L-aspartate in the cytosol. (S)-Dihydroorotate amidohydrolase (EC 3.5.2.3), no gene assigned.
- dGTP + Uridine → UMP + dGDP in the cytosol. dGTP:uridine 5'-phosphotransferase (EC 2.7.1.48), no gene assigned.
- dGTP + Cytidine → CMP + dGDP in the cytosol. dGTP:cytidine 5'-phosphotransferase (EC 2.7.1.48), no gene assigned.
- ATP + dTMP ⇌ ADP + dTDP in the cytosol. ATP:dTMP phosphotransferase (EC 2.7.4.12, 2.7.4.9), no gene assigned.
- ATP + Deoxyuridine → ADP + dUMP in the cytosol. ATP:deoxyuridine 5'-phosphotransferase (EC 2.7.1.21), no gene assigned.
- ATP + dUMP ⇌ ADP + dUDP in the cytosol. ATP:dTMP phosphotransferase (EC 2.7.4.4, 2.7.4.9), no gene assigned.
- Phosphate + H+ + Deoxyuridine ⇌ Uracil + deoxyribose-1-phosphate in the cytosol. deoxyuridine:orthophosphate 2-deoxy-D-ribosyltransferase (EC 2.4.2.1, 2.4.2.4, 2.4.2.23, 2.4.2.2), no gene assigned.
- UTP + trdrd → H2O + dUTP + trdox in the cytosol. Ribonucleotide reductase: UTP (EC 1.17.4.2), no gene assigned.
- H2O + dUTP → PPi + dUMP in the cytosol. dUTP nucleotidohydrolase (EC 3.6.1.19, 3.6.1.23), no gene assigned.
- Uridine + dUTP → UMP + dUDP in the cytosol. dUTP:uridine 5'-phosphotransferase (EC 2.7.1.48), no gene assigned.
- dUTP + Cytidine → CMP + dUDP in the cytosol. dUTP:cytidine 5'-phosphotransferase (EC 2.7.1.48), no gene assigned.
- UDP + trdrd → H2O + dUDP + trdox in the cytosol. 2'-Deoxyuridine 5'-diphosphate:oxidized-thioredoxin (EC 1.17.4.1), no gene assigned.